AGORA2 Escherichia coli KTE208: NAD metabolism
Organism: Escherichia coli KTE208
20 reactions and 27 genes.

reaction | equation | compartment | EC | gene rule | PMID
L-aspartate oxidase | L-aspartate + H2O + O2 -> Hydrogen peroxide + Ammonium + Oxaloacetate | cytosol | 1.4.3.16 | WP_001094406.1 or A15Q_RS09695 | -
L-aspartate oxidase | L-aspartate + Fumarate -> H+ + Iminoaspartate + Succinate | cytosol | 1.4.3.16 | - | -
quinolinate synthase | Dihydroxyacetone phosphate + Iminoaspartate -> 2 H2O + phosphate + quinolinate(2-) | cytosol | 4.1.99.- | 1181754.3.1017.peg | -
Nicotinate-Nucleotide Diphosphorylase (Carboxylating) | 2 H+ + 5-Phospho-alpha-D-ribose 1-diphosphate + quinolinate(2-) -> CO2 + Nicotinate D-ribonucleotide + Diphosphate | cytosol | 2.4.2.19 | 1181754.3.295.peg | -
Nicotinate-Nucleotide Adenylyltransferase | ATP + H+ + Nicotinate D-ribonucleotide -> Deamino-NAD+ + Diphosphate | cytosol | 2.7.7.1, 2.7.7.18 | 1181754.3.913_4.peg | -
NAD synthase (nh3) | ATP + Deamino-NAD+ + Ammonium -> AMP + H+ + NAD+ + Diphosphate | cytosol | 6.3.1.5, 6.3.5.1 | 1181754.3.2166.peg | -
NAD Synthase (Glutamine-Hydrolysing) | ATP + Deamino-NAD+ + L-glutamine + H2O -> AMP + L-glutamate + H+ + NAD+ + Diphosphate | cytosol | 6.3.5.1 | WP_000970165.1 | -
Nicotinate-nucleotide dimethylbenzimidazole phosphoribosyltransferase | 5,6-Dimethylbenzimidazole + Nicotinate D-ribonucleotide -> N1-(5-Phospho-alpha-D-ribosyl)-5,6-dimethylbenzimidazole + H+ + Nicotinate | cytosol | 2.4.2.21 | A15Q_RS12690 or WP_001166163.1 | -
NAPRTase | H+ + Nicotinate + 5-Phospho-alpha-D-ribose 1-diphosphate -> Nicotinate D-ribonucleotide + Diphosphate | cytosol | 2.4.2.11 | A15Q_RS18250 or WP_001305916.1 | -
Nicotinate D-Ribonucleotide Phosphohydrolase | H2O + Nicotinate D-ribonucleotide -> Nicotinate D-ribonucleoside + phosphate | cytosol | 3.1.3.-, 3.1.3.5 | A15Q_RS02300 or A15Q_RS20940 | -
nucleotide phosphatase | H+ + Nicotinate + alpha-D-Ribose 1-phosphate <-> Nicotinate D-ribonucleoside + phosphate | cytosol | 2.4.2.1 | A15Q_RS23490 or WP_000224877.1 | -
L-aspartate oxidase | L-aspartate + O2 -> Hydrogen peroxide + H+ + Iminoaspartate | cytosol | 1.4.3.16 | 1181754.3.3076.peg | -
NAD Kinase | ATP + NAD+ -> ADP + H+ + NADP+ | cytosol | 2.7.1.23 | A15Q_RS09515 | -
NAD kinase (dTTP) | dTTP + NAD+ -> dTDP + H+ + NADP+ | cytosol | 2.7.1.23 | A15Q_RS09515 | -
NADP phosphatase | H2O + NADP+ -> NAD+ + phosphate | cytosol | 3.1.3.-, 3.1.3.1, 3.1.3.2 | WP_001309561.1 | -
nicotinamide-nucleotide adenylyltransferase | ATP + H+ + NMN -> NAD+ + Diphosphate | cytosol | 2.7.7.1, 2.7.7.18 | A15Q_RS23460 or A15Q_RS19955 | -
NMN phosphatase | ADP + H+ + NMN -> ATP + N-Ribosylnicotinamide | cytosol | 3.1.3.2 | A15Q_RS23460 or A15Q_RS23265 | -
Purine-Nucleoside Phosphorylase | phosphate + N-Ribosylnicotinamide <-> H+ + Nicotinamide + alpha-D-Ribose 1-phosphate | cytosol | 2.4.2.-, 2.4.2.1 | A15Q_RS23490 or WP_000224877.1 | -
nicotinamidase | H2O + Nicotinamide -> Nicotinate + Ammonium | cytosol | 3.5.1.19 | A15Q_RS13890 | -
NAD(P) transhydrogenase (B-specific) | NAD+ + NADPH <-> NADH + NADP+ | cytosol | 1.6.1.1 | (WP_001120810.1 or A15Q_RS02195) or A15Q_RS14710 or (WP_000014036.1 or A15Q_RS14715) | -

Genes: WP_001094406.1, A15Q_RS09695, 1181754.3.3076.peg, A15Q_RS09515, WP_001309561.1, 1181754.3.2166.peg, WP_000970165.1, A15Q_RS18250, WP_001305916.1, A15Q_RS23460, A15Q_RS19955, A15Q_RS23265, A15Q_RS13890, 1181754.3.913_4.peg, A15Q_RS12690, WP_001166163.1, 1181754.3.295.peg, A15Q_RS23490, WP_000224877.1, A15Q_RS02300, A15Q_RS20940, 1181754.3.1017.peg, WP_001120810.1, A15Q_RS02195, A15Q_RS14710, WP_000014036.1, A15Q_RS14715